Citric acid cycle in Escherichia coli 93 0056
Subsystem of AGORA2 Escherichia coli 93 0056, a genome-scale metabolic model of Escherichia coli 93 0056, version 2.01. It holds 24 reactions and 36 genes.

1. aconitase (half-reaction A, Citrate hydro-lyase), EC 4.2.1.3
   Citrate ⇌ cis-Aconitate + H2O  (cytosol)
   Genes: EC930056_RS23240 or (EC930056_RS15315 and EC930056_RS15315)
   MetaNetX MNXR443

2. aconitase (half-reaction B, Isocitrate hydro-lyase), EC 4.2.1.3
   cis-Aconitate + H2O ⇌ Isocitrate  (cytosol)
   Genes: EC930056_RS23240 or (EC930056_RS15315 and EC930056_RS15315)
   MetaNetX MNXR30609

3. isocitrate dehydrogenase NAD irreversible
   Isocitrate + NAD+ → 2-Oxoglutarate + CO2 + NADH  (cytosol)

4. 2-oxoglutarate dehydrogenase, EC 1.2.4.2
   2-Oxoglutarate + H+ + Thiamine diphosphate → 3-Carboxy-1-hydroxypropyl-ThPP + CO2  (cytosol)
   Genes: 1005404.3.302_13.peg or 1005404.3.975_11.peg or 1005404.3.976_12.peg
   MetaNetX MNXR70375

5. 3-Carboxy-1-hydroxypropyl-ThPP:lipoamide, EC 1.2.4.2
   3-Carboxy-1-hydroxypropyl-ThPP + lipoamide ⇌ S-Succinyldihydrolipoamide + Thiamine diphosphate  (cytosol)
   Genes: 1005404.3.302_13.peg or 1005404.3.975_11.peg or 1005404.3.976_12.peg
   MetaNetX MNXR79613

6. Isocitrate Dehydrogenase (NADP), EC 1.1.1.42
   Isocitrate + NADP+ → 2-Oxoglutarate + CO2 + NADPH  (cytosol)
   Genes: 1005404.3.1732_7.peg

7. Isocitrate lyase, EC 4.1.3.1
   Isocitrate → glyoxylate + Succinate  (cytosol)
   Genes: 1005404.3.4960_41.peg
   MetaNetX MNXR31733

8. succinate dehydrogenase
   FAD + Succinate → FADH2 + Fumarate  (cytosol)

9. fumarate reductase, EC 1.3.99.1
   Fumarate + Menaquinol 8 → Menaquinone 8 + Succinate  (cytosol)
   Genes: 1005404.3.5121_26.peg or 1005404.3.5122_24.peg
   MetaNetX MNXR26704

10. succinate dehydrogenase (irreversible) (menaquinone8)
   Menaquinone 8 + Succinate → Fumarate + Menaquinol 8  (cytosol)
   Genes: 1005404.3.970_29.peg or 1005404.3.971_33.peg

11. fumarate reductase, EC 1.3.99.1
   2-Demethylmenaquinol 8 + Fumarate → 2-Demethylmenaquinone 8 + Succinate  (cytosol)
   Genes: 1005404.3.5121_26.peg or 1005404.3.5122_24.peg
   MetaNetX MNXR69006

12. succinate dehydrogenase (irreversible), EC 1.3.5.2
   Ubiquinone-8 + Succinate → Fumarate + Ubiquinol-8  (cytosol)
   Genes: 1005404.3.970_29.peg or 1005404.3.971_33.peg
   MetaNetX MNXR69008

13. fumarate reductase, EC 1.3.99.1
   Fumarate + Ubiquinol-8 → Ubiquinone-8 + Succinate  (cytosol)

14. succinyl-CoA synthetase (ADP-forming), EC 6.2.1.5
   ATP + CoA + Succinate ⇌ ADP + phosphate + Succinyl-CoA  (cytosol)
   Genes: 1005404.3.977_21.peg or 1005404.3.978_20.peg
   MetaNetX MNXR4958

15. succinyl-CoA:enzyme N6-(dihydrolipoyl)lysine S-succinyltransferase, irreversible
   dihydrolipoamide + Succinyl-CoA → S-Succinyldihydrolipoamide + CoA  (cytosol)
   Genes: 1005404.3.302_13.peg or 1005404.3.975_11.peg or 1005404.3.976_12.peg

16. Fumarase, EC 4.2.1.2
   Fumarate + H2O ⇌ L-malate  (cytosol)
   Genes: 1005404.3.2287_36.peg or 1005404.3.2288_34.peg or 1005404.3.5089_35.peg or 1005404.3.5107_36.peg or 1005404.3.982_37.peg
   Rhea 12463; KEGG R01082; MetaNetX MNXR99705

17. (S)-Malate:FAD oxidoreductase, irreversible
   FAD + L-malate → FADH2 + Oxaloacetate  (cytosol)
   Genes: WP_000758066.1 or EC930056_RS10485

18. Malate Dehydrogenase, EC 1.1.1.299, 1.1.1.37
   L-malate + NAD+ ⇌ H+ + NADH + Oxaloacetate  (cytosol)
   Genes: 1005404.3.4082_38.peg
   Rhea 21435; KEGG R00342; MetaNetX MNXR101439

19. ITP oxaloacetate carboxy lyase adding ITP phosphoenolpyruvate forming, irreversible
   ITP(3-) + Oxaloacetate → CO2 + IDP(3-) + Phosphoenolpyruvate  (cytosol)
   Genes: EC930056_RS03610

20. Oxaloacetate synthase, reversible, EC 2.3.3.1, 2.3.3.3, 4.1.3.7
   Citrate + CoA + H+ ⇌ Acetyl-CoA + H2O + Oxaloacetate  (cytosol)
   Genes: 1005404.3.968.peg
   MetaNetX MNXR1298

21. phosphoenolpyruvate carboxykinase, EC 4.1.1.49
   ATP + Oxaloacetate → ADP + CO2 + Phosphoenolpyruvate  (cytosol)
   Genes: EC930056_RS04955

22. malic enzyme (NAD), EC 1.1.1.38
   L-malate + NAD+ → CO2 + NADH + Pyruvate  (cytosol)
   Genes: WP_000433455.1 or EC930056_RS14540
   MetaNetX MNXR3470

23. Citrate Lyase, EC 4.1.3.6
   Citrate → Acetate + Oxaloacetate  (cytosol)
   Genes: EC930056_RS20660 or EC930056_RS20665 or EC930056_RS20655
   Rhea 10763; KEGG R00362; MetaNetX MNXR96731

24. succinate dehyrdogenase, EC 1.3.99.1
   FADH2 + Ubiquinone-8 ⇌ FAD + Ubiquinol-8  (cytosol)
   Genes: ((WP_000775540.1 or EC930056_RS20190 or EC930056_RS00865) and (EC930056_RS00870 or EC930056_RS20185)) or EC930056_RS0125200 or EC930056_RS20195
   MetaNetX MNXR84240